Reactions with no subsystem in Flavonifractor plautii YL31
Subsystem of EMBL GEMs Flavonifractor plautii YL31, a genome-scale metabolic model of Flavonifractor plautii YL31. It holds 20 reactions and 19 genes.

reaction | equation | compartment | EC | gene rule | PMID
Alcohol dehydrogenase (propanol) | NAD+ + 1-Propanol <-> H+ + NADH + Propanal | cytosol | 1.1.1.202 | WP_065535422.1 | -
Alcohol dehydrogenase (butanol) NADP depnedent | NADP+ + Butanol -> Butanal + H+ + NADPH | cytosol | 1.1.1, 1.1.1.-, 1.1.1.1 | WP_021631240.1 | -
Arsenate reductase (thioredoxin) | Arsenate + Reduced thioredoxin -> Arsenite + H2O + Oxidized thioredoxin | cytosol | 1.20.4.4 | - | -
3 hydroxyacyl CoA dehydratase  3 hydroxydodecanoyl CoA | (S)-3-Hydroxydodecanoyl-CoA <-> H2O + Trans Dodec 2 enoyl CoA | cytosol | - | - | -
3 hydroxyacyl CoA dehydrogenase  acetoacetyl CoA | Acetoacetyl-CoA + H+ + NADH <-> NAD+ + S 3 Hydroxybutyryl CoA | cytosol | - | WP_024723552.1 | -
3 hydroxyacyl CoA dehydratase  3 hydroxybutanoyl CoA | S 3 Hydroxybutyryl CoA <-> Crotonoyl-CoA + H2O | cytosol | - | - | -
Acetohydroxy acid isomeroreductase | (S)-2-Acetolactate + H+ + NADPH -> (R)-2,3-Dihydroxy-3-methylbutanoate + NADP+ | cytosol | 1.1.1.86 | ilvC | -
NADH peroxidase | H+ + Hydrogen peroxide + NADH -> 2 H2O + NAD+ | cytosol | 1.11.1.1 | - | -
NADH oxidase | H+ + NADH + O2 -> Hydrogen peroxide + NAD+ | cytosol | 1.6.3.3 | WP_065535676.1 and WP_065535677.1 | -
OP4ENH3 | H2O + 2-Oxopent-4-enoate -> 4-Hydroxy-2-oxopentanoate | cytosol | 4.2.1.80 | WP_089413457.1 | -
HOPNTAL3 | 4-Hydroxy-2-oxopentanoate -> Acetaldehyde + Pyruvate | cytosol | 4.1.3.39 | WP_065535410.1 | -
Pyruvate synthase | CoA + Pyruvate + Ferredoxin (oxidized form 4:2) <-> Acetyl-CoA + CO2 + H+ + Ferredoxin (reduced form 4:2) | cytosol | - | nifJ | -
Ferredoxin : nadp reductase | H+ + NADH + 2 NADP+ + Ferredoxin (reduced form 4:2) -> NAD+ + 2 NADPH + Ferredoxin (oxidized form 4:2) | cytosol | - | WP_065534648.1 | -
Oxygen Independent coproporphyrinogen-III oxidase | 2 S-Adenosyl-L-methionine + Coproporphyrinogen III + 2 NADPH + 2 Ferredoxin (oxidized form 4:2) -> 2 CO2 + 2 5'-Deoxyadenosine + 2 H+ + 2 L-Methionine + 2 NADP+ + Protoporphyrinogen IX + 2 Ferredoxin (reduced form 4:2) | cytosol | - | WP_065534276.1 | -
Nitrogenase | 16 ATP + 16 H2O + 4 Ferredoxin (reduced form 4:2) + Nitrogen -> 16 ADP + 6 H+ + H2 + 2 Ammonium + 16 Phosphate + 4 Ferredoxin (oxidized form 4:2) | cytosol | - | WP_055179806.1 and WP_065534450.1 and WP_065534451.1 | -
Sulfite reductase (ferredoxin dependent) | 8 H+ + Sulfite + 3 Ferredoxin (reduced form 4:2) -> 3 H2O + Hydrogen sulfide + 3 Ferredoxin (oxidized form 4:2) | cytosol | - | WP_065534003.1 and WP_065534004.1 | -
Biomass reaction | 0.000215957 10-Formyltetrahydrofolate + 0.497466 L-Alanine + 0.000215957 S-Adenosyl-L-methionine + 0.286451 L-Arginine + 0.233442 L-Asparagine + 0.233442 L-Aspartate + 52.4155 ATP + 0.00504062 Calcium + 0.00504062 Chloride + 0.000557809 CoA + 9.68419e-05 Co2+ + 0.129292 CTP + 0.000686609 Cu2+ + 0.0886878 L-Cysteine + 0.0253397 DATP + 0.0261638 DCTP + 0.0261638 DGTP + 0.0253397 DTTP + 0.000215957 FAD + 0.00650293 Fe2+ + 0.00756142 Fe3+ + 0.254849 L-Glutamine + 0.254849 L-Glutamate + 0.59329 Glycine + 0.208303 GTP + 47.0666 H2O + 0.0917461 L-Histidine + 0.281354 L-Isoleucine + 0.189029 Potassium + 0.436303 L-Leucine + 0.332324 L-Lysine + 0.148832 L-Methionine + 0.00840103 Magnesium + 0.000215957 5,10-Methylenetetrahydrofolate + 0.000669178 Mn2+ + 9.68419e-05 Menaquinol 8 + 0.00177318 NAD+ + 0.000432883 NADP+ + 0.179414 L-Phenylalanine + 0.214074 L-Proline + 0.000215957 Pyridoxal 5'-phosphate + 0.000215957 Riboflavin + 0.208977 L-Serine + 0.004201 Sulfate + 0.000215957 5,6,7,8-Tetrahydrofolate + 0.000215957 Thiamine diphosphate + 0.245675 L-Threonine + 0.0550478 L-Tryptophan + 0.133541 L-Tyrosine + 0.0968419 Undecaprenyl-diphospho-N-acetylmuramoyl-(N-acetylglucosamine)-L-ala-D-glu-meso-2,6-diaminopimeloyl-D-ala-D-ala + 0.139553 UTP + 0.409798 L-Valine + 0.000330231 Zinc -> 52.2462 ADP + 52.2462 H+ + 52.242 Phosphate + 0.749462 Diphosphate | cytosol | - | - | -
Phosphoglycerate mutase | 3-Phospho-D-glycerate <-> D-Glycerate 2-phosphate | cytosol | 5.4.2.12 | WP_021633322.1 or WP_065534807.1 | -
SCYSSL | 2 Reduced glutathione + S-Sulfo-L-cysteine <-> L-Cysteine + Oxidized glutathione + H+ + Sulfite | cytosol | - | - | -
Cysteine lyase (nadph) | L-Cysteine + H+ + NADPH -> L-Alanine + Hydrogen sulfide + NADP+ | cytosol | - | WP_065535333.1 | -

Genes: WP_065535422.1, WP_021631240.1, WP_065534276.1, WP_065535333.1, WP_065534648.1, WP_024723552.1, WP_065535410.1, ilvC, WP_055179806.1, WP_065534450.1, WP_065534451.1, WP_065535676.1, WP_065535677.1, WP_089413457.1, WP_021633322.1, WP_065534807.1, nifJ, WP_065534003.1, WP_065534004.1